One subsystem of Path2Models BMID000000141092, a genome-scale metabolic model of Escherichia coli (strain UTI89 / UPEC): 1 reaction and 1 gene.
The model assigns no subsystems; reactions are grouped by the KEGG pathway of their KEGG reaction, so a group may be only a fragment of its pathway. Arrows are two-way because the pipeline did not curate directions.

1. MNXR17580_i, EC 3.2.1.31
   H2O + MNXM9339 <-> D-glucopyranuronate + MNXM9322  (intracellular)
   Genes: UTI89_C1805
   KEGG R07818

Subsystem: Glycosaminoglycan degradation